AGORA2 Alistipes shahii WAL 8301: Nucleotide interconversion
Organism: Alistipes shahii WAL 8301
50 reactions and 27 genes.

reaction | equation | compartment | EC | gene rule | PMID
ADAD: deoxycytidine kinase | ATP + Deoxycytidine <=> ADP + dCMP + H+ | cytosol | 2.7.1.74 | - | -
CYTK2: Cytidylate Kinase (dCMP) | ATP + dCMP <=> ADP + dCDP | cytosol | 2.7.4.13, 2.7.4.14, 2.7.4.25 | g.3099.peg.716 or g.3099.peg.2057 | -
ADK8: adenylate kinase (dCTP) | AMP + dCTP <=> ADP + dCDP | cytosol | - | 717959.3.734_17.peg | -
ADK1: Adenylate Kinase | AMP + ATP <=> 2 ADP | cytosol | 2.7.4.3 | 717959.3.734_17.peg | -
ADK10: adenylate kinase (dTTP) | AMP + dTTP <=> ADP + dTDP | cytosol | - | 717959.3.734_17.peg | -
ADK2: adenylate kinase (Inorganic triphosphate) | AMP + triphosphate(5-) <=> ADP + Diphosphate | cytosol | 2.7.4.3 | g.3099.peg.2794 | -
ADK3: Adentylate Kinase (GTP) | AMP + GTP <=> ADP + GDP | cytosol | 2.7.4.10, 2.7.4.4 | 717959.3.734_17.peg | -
ADPRDP: ADPribose Diphosphatase | ADPribose + H2O => AMP + 2 H+ + alpha-D-Ribose 5-phosphate | cytosol | 3.6.1.13 | g.3099.peg.2623 | -
ADSS: Adenylosuccinate Synthase | L-aspartate + GTP + IMP => N6-(1,2-Dicarboxyethyl)-AMP + GDP + 2 H+ + phosphate | cytosol | 6.3.4.4 | 717959.3.1651.peg | -
BPNT: 3, 5-Bisphosphate Nucleotidase | H2O + adenosine 3,5-bismonophosphate(4-) => AMP + phosphate | cytosol | 3.1.3.7, 3.1.3.97 | g.3099.peg.2759 | -
CTPS1: CTP Synthase (NH3) | ATP + Ammonium + UTP => ADP + CTP + 2 H+ + phosphate | cytosol | 6.3.4.2 | g.3099.peg.2587 or g.3099.peg.1191 | -
ADK5: adenylate kinase (CTP) | AMP + CTP <=> ADP + CDP | cytosol | - | 717959.3.734_17.peg | -
CYTK1: Cytidylate Kinase (CMP) | ATP + CMP <=> ADP + CDP | cytosol | 2.7.4.14, 2.7.4.25 | g.3099.peg.716 or g.3099.peg.2057 | -
RNTR3: ribonucleoside-triphosphate reductase (CTP) | CTP + Reduced thioredoxin => dCTP + H2O + Oxidized thioredoxin | cytosol | 1.17.4.2 | g.3099.peg.870 or g.3099.peg.1979 | -
CYTDK1: ATPcytidine 5-Phosphotransferase | ATP + Cytidine => ADP + CMP + H+ | cytosol | 2.7.1.213, 2.7.1.48 | g.3099.peg.1084 or g.3099.peg.2799 | -
CYTDK2: cytidine kinase (GTP) | Cytidine + GTP => CMP + GDP + H+ | cytosol | 2.7.1.213, 2.7.1.48 | g.3099.peg.1084 or g.3099.peg.2799 | -
CYTDK3: ITPcytidine 5-phosphotransferase | Cytidine + ITP(3-) => CMP + H+ + IDP(3-) | cytosol | 2.7.4.14 | g.3099.peg.2057 or g.3099.peg.716 | -
CYTDK4: UTPcytidine 5-phosphotransferase | Cytidine + UTP => CMP + H+ + UDP | cytosol | 2.7.1.48 | g.3099.peg.1084 or g.3099.peg.2799 | -
DURIK1: Deoxyuridine Kinase (ATP:Deoxyuridine) | ATP + Deoxyuridine => ADP + dUMP + H+ | cytosol | 2.7.1.145, 2.7.1.21 | g.3099.peg.484 | -
TMDS: Thymidylate Synthase | dUMP + 5,10-Methylenetetrahydrofolate => 7,8-Dihydrofolate + dTMP | cytosol | 2.1.1.45 | 717959.3.1185_20.peg | -
DTMPK: DTMP Kinase | ATP + dTMP => ADP + dTDP | cytosol | 2.7.4.12, 2.7.4.13, 2.7.4.9 | g.3099.peg.2292 | -
URIDK3: ATP:dUMP Phosphotransferase | ATP + dUMP <=> ADP + dUDP | cytosol | 3.2.1.18 | g.3099.peg.1153 | -
ADK11: adenylate kinase (dUTP) | AMP + dUTP <=> ADP + dUDP | cytosol | - | 717959.3.734_17.peg | -
DURIPP: Deoxyuridine Phosphorylase | Deoxyuridine + phosphate <=> 2-Deoxy-D-ribose 1-phosphate + uracil | cytosol | 2.4.2.1, 2.4.2.2, 2.4.2.3, 2.4.2.4 | g.3099.peg.2760 or g.3099.peg.1438 | -
IMPD: IMP Dehydrogenase | H2O + IMP + NAD+ => H+ + NADH + Xanthosine 5-phosphate | cytosol | 1.1.1.205 | 717959.3.2834_19.peg | -
GMPS2: GMP Synthase | ATP + L-glutamine + H2O + Xanthosine 5-phosphate => AMP + L-glutamate + GMP + 2 H+ + Diphosphate | cytosol | 6.3.5.2 | 717959.3.2832_17.peg | -
GK1: Guanylate Kinase (GMP:ATP) | ATP + GMP <=> ADP + GDP | cytosol | 2.7.4.8 | g.3099.peg.1153 or g.3099.peg.1153 | -
GK2: guanylate kinase (GMPdATP) | dATP + GMP <=> dADP + GDP | cytosol | 2.7.4.8 | g.3099.peg.1153 | -
ADK7: adenylate kinase (dATP) | AMP + dATP <=> ADP + dADP | cytosol | - | 717959.3.734_17.peg | -
r0345: ATP:AMP Phosphotransferase Ec:2.7.4.11 | ATP + dAMP(2-) <=> ADP + dADP | cytosol | 2.7.4.11 | g.3099.peg.2794 | -
NTD9: 5-Nucleotidase (GMP) | GMP + H2O => Guanosine + phosphate | cytosol | 3.1.3.5 | g.3099.peg.2819 | -
r1384: Guanosine Aminohydrolase | Guanosine + H2O + H+ <=> Ammonium + xanthosine | cytosol | 3.5.4.15 | g.3099.peg.216 | -
PUNP7: Purine-Nucleoside Phosphorylase (Xanthosine) | phosphate + xanthosine <=> alpha-D-Ribose 1-phosphate + Xanthine | cytosol | 2.4.2.-, 2.4.2.1 | g.3099.peg.1438 or g.3099.peg.2760 | -
PUNP1: Purine-Nucleoside Phosphorylase (Adenosine) | Adenosine + phosphate <=> Adenine + alpha-D-Ribose 1-phosphate | cytosol | 2.4.2.1 | g.3099.peg.1438 or g.3099.peg.2760 | -
NTD10: 5-Nucleotidase (XMP) | H2O + Xanthosine 5-phosphate => phosphate + xanthosine | cytosol | 3.1.3.5 | g.3099.peg.2819 | -
NTD7: 5-Nucleotidase (AMP) | AMP + H2O => Adenosine + phosphate | cytosol | 3.1.3.5 | g.3099.peg.2819 | -
ADNK1: Adenosine Kinase | Adenosine + ATP => ADP + AMP + H+ | cytosol | 2.7.1.20, 2.7.1.74 | g.3099.peg.2676 | -
PPGPPDP: guanosine-3,5-bis(diphosphate) 3-diphosphatase | H2O + Guanosine 3,5-bis(diphosphate) => GDP + Diphosphate | cytosol | 3.1.7.2 | g.3099.peg.606 | -
RNTR1: ribonucleoside-triphosphate reductase (ATP) | ATP + Reduced thioredoxin => dATP + H2O + Oxidized thioredoxin | cytosol | 1.17.4.2 | g.3099.peg.1979 or g.3099.peg.870 | -
RNTR2: ribonucleoside-triphosphate reductase (GTP) | GTP + Reduced thioredoxin => dGTP + H2O + Oxidized thioredoxin | cytosol | 1.17.4.2 | g.3099.peg.870 or g.3099.peg.1979 | -
ADK9: adenylate kinase (dGTP) | AMP + dGTP <=> ADP + dGDP | cytosol | - | 717959.3.734_17.peg | -
DGK1: Deoxyguanylate Kinase (dGMP:ATP) | ATP + dGMP <=> ADP + dGDP | cytosol | 2.7.4.12, 2.7.4.13, 2.7.4.8 | g.3099.peg.1153 or g.3099.peg.1153 | -
RNTR4: ribonucleoside-triphosphate reductase (UTP) | Reduced thioredoxin + UTP => dUTP + H2O + Oxidized thioredoxin | cytosol | 1.17.4.2 | g.3099.peg.870 or g.3099.peg.1979 | -
TMDK1: Thymidine Kinase (ATP:Thymidine) | ATP + Thymidine => ADP + dTMP + H+ | cytosol | 2.7.1.145, 2.7.1.21 | g.3099.peg.484 | -
UMPK: UMP Kinase | ATP + UMP <=> ADP + UDP | cytosol | 2.7.4.14, 2.7.4.22, 2.7.4.4 | 717959.3.peg.2734 | -
UTPATPT: Uridine triphosphate:AMP phosphotransferase | AMP + UTP <=> ADP + UDP | cytosol | 2.7.4.10 | 717959.3.734_17.peg | -
DADNK: Deoxyadenosine Kinase | ATP + 2-deoxyadenosine => ADP + dAMP(2-) + H+ | cytosol | 2.7.1.145, 2.7.1.74, 2.7.1.76 | g.3099.peg.2068 and g.3099.peg.2068 | -
NTD6: 5-Nucleotidase (dAMP) | dAMP(2-) + H2O => 2-deoxyadenosine + phosphate | cytosol | 3.1.3.5, 3.1.3.89 | g.3099.peg.2819 | -
NTD8: 5-Nucleotidase (dGMP) | dGMP + H2O => Deoxyguanosine + phosphate | cytosol | 3.1.3.5, 3.1.3.89 | g.3099.peg.2819 | -
r0456: ATP:Deoxyguanosine 5-Phosphotransferase | ATP + Deoxyguanosine => ADP + dGMP + H+ | cytosol | 2.7.1.113 | (g.3099.peg.2068 and g.3099.peg.2068) or g.3099.peg.2068 | -

Genes: 717959.3.734_17.peg, g.3099.peg.2794, g.3099.peg.2676, g.3099.peg.2623, 717959.3.1651.peg, g.3099.peg.2759, g.3099.peg.2587, g.3099.peg.1191, g.3099.peg.1084, g.3099.peg.2799, g.3099.peg.2057, g.3099.peg.716, g.3099.peg.2068, g.3099.peg.1153, g.3099.peg.2292, g.3099.peg.484, g.3099.peg.2760, g.3099.peg.1438, 717959.3.2832_17.peg, 717959.3.2834_19.peg, g.3099.peg.2819, g.3099.peg.606, g.3099.peg.1979, g.3099.peg.870, 717959.3.1185_20.peg, 717959.3.peg.2734, g.3099.peg.216